Pathway: Galactose metabolism - Glaesserella parasuis KL0318
KEGG pathway hpak00052
Organism: Glaesserella parasuis KL0318 (Prokaryotes > Bacteria > other Gammaproteobacteria > Glaesserella)
The steps and any description are KEGG's general ones. This genome's genes are matched to them by orthology.
Class: Metabolism > Carbohydrate metabolism

[Galactose degradation, Leloir pathway, galactose => alpha-D-glucose-1P (module M00632, complete in this genome)]
1) D-Galactose <=> alpha-D-Galactose (R10619, EC 5.1.3.3). Catalysed by aldose 1-epimerase: JT17_06455.
2) alpha-D-Galactose => alpha-D-Galactose 1-phosphate. ATP + alpha-D-Galactose <=> ADP + alpha-D-Galactose 1-phosphate (R01092, EC 2.7.1.6). Catalysed by galactokinase: JT17_06450.
3) alpha-D-Galactose 1-phosphate + UDP-glucose <=> UDP-alpha-D-galactose + D-Glucose 1-phosphate. UDP-glucose + alpha-D-Galactose 1-phosphate <=> D-Glucose 1-phosphate + UDP-alpha-D-galactose (R00955, EC 2.7.7.12). Catalysed by UDPglucose--hexose-1-phosphate uridylyltransferase: JT17_04890.
4) UDP-alpha-D-galactose <=> UDP-glucose. UDP-glucose <=> UDP-alpha-D-galactose (R00291, EC 5.1.3.2). Catalysed by UDP-glucose 4-epimerase: JT17_09510.

[Further reactions]
- D-Tagatose 6-phosphate <=> D-Tagatose 1,6-bisphosphate. D-Tagatose 6-phosphate + ATP <=> D-Tagatose 1,6-bisphosphate + ADP (R03236, EC 2.7.1.11). Catalysed by 6-phosphofructokinase 1: JT17_04215.
- D-Tagatose 1,6-bisphosphate <=> Glycerone phosphate + D-Glyceraldehyde 3-phosphate (R01069, EC 4.1.2.40). Catalysed by tagatose 1,6-diphosphate aldolase: JT17_02650.
- D-Tagatose 6-phosphate <=> D-Tagatose 1,6-bisphosphate. CTP + D-Tagatose 6-phosphate <=> CDP + D-Tagatose 1,6-bisphosphate (R03237, EC 2.7.1.11). Catalysed by 6-phosphofructokinase 1: JT17_04215.
- D-Tagatose 6-phosphate <=> D-Tagatose 1,6-bisphosphate. UTP + D-Tagatose 6-phosphate <=> UDP + D-Tagatose 1,6-bisphosphate (R03238, EC 2.7.1.11). Catalysed by 6-phosphofructokinase 1: JT17_04215.
- D-Tagatose 6-phosphate <=> D-Tagatose 1,6-bisphosphate. ITP + D-Tagatose 6-phosphate <=> IDP + D-Tagatose 1,6-bisphosphate (R03239, EC 2.7.1.11). Catalysed by 6-phosphofructokinase 1: JT17_04215.
- Lactose => alpha-D-Glucose + D-Galactose. Lactose + H2O <=> alpha-D-Glucose + D-Galactose (R01678, EC 3.2.1.23). Catalysed by beta-galactosidase: JT17_03905.
- Galactan => D-Galactose. Galactan + H2O <=> D-Galactose + Galactan (R01105, EC 3.2.1.23). Catalysed by beta-galactosidase: JT17_03905; beta-galactosidase: JT17_02640.
- Sucrose => D-Glucose + D-Fructose. Sucrose + H2O <=> D-Fructose + D-Glucose (R00801, EC 3.2.1.26). Catalysed by beta-fructofuranosidase: JT17_09840.
- Raffinose => Melibiose. Raffinose + H2O <=> Melibiose + D-Fructose (R02410, EC 3.2.1.26). Catalysed by beta-fructofuranosidase: JT17_09840.
- Stachyose => D-Gal alpha 1->6D-Gal alpha 1->6D-Glucose. Stachyose + H2O <=> D-Gal alpha 1->6D-Gal alpha 1->6D-Glucose + D-Fructose (R03635, EC 3.2.1.26). Catalysed by beta-fructofuranosidase: JT17_09840.
- D-Glucose 1-phosphate <=> UDP-glucose. UTP + D-Glucose 1-phosphate <=> Diphosphate + UDP-glucose (R00289, EC 2.7.7.9). Catalysed by UTP--glucose-1-phosphate uridylyltransferase: JT17_01315.
- D-Galactosamine 6-phosphate => D-Tagatose 6-phosphate. D-Galactosamine 6-phosphate + H2O <=> D-Tagatose 6-phosphate + Ammonia (R08365, EC 3.5.99.-). Catalysed by D-galactosamine 6-phosphate deaminase/isomerase: JT17_02615.

[Modules complete in this genome]
- Galactose degradation, Leloir pathway, galactose => alpha-D-glucose-1P (M00632)
- UDP-Gal biosynthesis, Gal => UDP-Gal (M00554)
